One subsystem of AGORA2 Staphylococcus aureus M0173, a genome-scale metabolic model of Staphylococcus aureus M0173, version 2.01: 4 reactions and 3 genes.

1. Aminobutyraldehyde Dehydrogenase, EC 1.2.1.-, 1.2.1.19, 1.2.1.3
   4-Aminobutanal + H2O + NAD+ => 4-Aminobutanoate + 2 H+ + NADH  (cytosol)
   Genes: SWU_RS04610 or SWU_RS05505

2. 4-Aminobutyraldehyde:nad[c]+ oxidoreductase, EC 1.2.1.3
   4-Aminobutanal + H2O + NADP+ <=> 4-Aminobutanoate + 2 H+ + NADPH  (cytosol)
   Genes: SWU_RS05505 or SWU_RS04610

3. Aspartate 1-Decarboxylase, EC 4.1.1.11, 4.1.1.15
   L-aspartate + H+ => beta-alanine + CO2  (cytosol)
   Genes: 1157013.3.757.peg

4. Beta-Aminopropion Aldehyde:NAD+ Oxidoreductase
   beta-Aminopropion aldehyde + H2O + NAD+ => beta-alanine + 2 H+ + NADH  (cytosol)
   Genes: SWU_RS04610 or SWU_RS05505

Subsystem: Beta-alanine metabolism